allOutput (diCenzo-GC/S_meliloti_pSymA_swapping): Transport (part 3 of 3)
Organism: an organism or community that the file does not name
227 reactions and 441 genes.
The model file names no subsystems; reactions are grouped by the subsystem or pathway that their identifiers have in BiGG, VMH, KEGG or MetaCyc, so a group may be only a fragment of its pathway.

reaction | equation | compartment | EC | gene rule | PMID
Dipeptide transport via ABC system (ala-thr) | H2O [cytosol] + ATP [cytosol] + ala-L-Thr-L [extracellular space] -> H+ [cytosol] + Phosphate [cytosol] + ADP [cytosol] + ala-L-Thr-L [cytosol] | several | 3.A.1.5.- | (Annotated_BL225C.CDS.11772 or Annotated_BL225C.CDS.12772 or Annotated_BL225C.CDS.9784 or Annotated_BL225C.CDS.9496 or Annotated_BL225C.CDS.9370 or Annotated_BL225C.CDS.12922 or Annotated_BL225C.CDS.7484 or Annotated_BL225C.CDS.13265 or Annotated_BL225C.CDS.12043 or Annotated_BL225C.CDS.11803) or (Annotated_BL225C.CDS.10988 or Annotated_BL225C.CDS.9558 or Annotated_BL225C.CDS.8894 or Annotated_BL225C.CDS.11766 or Annotated_BL225C.CDS.11908 or Annotated_BL225C.CDS.11181 or Annotated_BL225C.CDS.13384) or (Annotated_BL225C.CDS.11184 or Annotated_BL225C.CDS.12531) or (Annotated_BL225C.CDS.11907 or Annotated_BL225C.CDS.11182 or Annotated_BL225C.CDS.12919 or Annotated_BL225C.CDS.10989 or Annotated_BL225C.CDS.9366 or Annotated_BL225C.CDS.11765) or (Annotated_BL225C.CDS.10398 or Annotated_BL225C.CDS.12529) | -
Dipeptide transport via ABC system (gly-asn) | H2O [cytosol] + ATP [cytosol] + gly-asn-L [extracellular space] -> H+ [cytosol] + Phosphate [cytosol] + ADP [cytosol] + gly-asn-L [cytosol] | several | 3.A.1.5.- | (Annotated_BL225C.CDS.11772 or Annotated_BL225C.CDS.12772 or Annotated_BL225C.CDS.9784 or Annotated_BL225C.CDS.9496 or Annotated_BL225C.CDS.9370 or Annotated_BL225C.CDS.12922 or Annotated_BL225C.CDS.7484 or Annotated_BL225C.CDS.13265 or Annotated_BL225C.CDS.12043 or Annotated_BL225C.CDS.11803) or (Annotated_BL225C.CDS.10988 or Annotated_BL225C.CDS.9558 or Annotated_BL225C.CDS.8894 or Annotated_BL225C.CDS.11766 or Annotated_BL225C.CDS.11908 or Annotated_BL225C.CDS.11181 or Annotated_BL225C.CDS.13384) or (Annotated_BL225C.CDS.11184 or Annotated_BL225C.CDS.12531) or (Annotated_BL225C.CDS.11907 or Annotated_BL225C.CDS.11182 or Annotated_BL225C.CDS.12919 or Annotated_BL225C.CDS.10989 or Annotated_BL225C.CDS.9366 or Annotated_BL225C.CDS.11765) or (Annotated_BL225C.CDS.10398 or Annotated_BL225C.CDS.12529) | -
Dipeptide transport via ABC system (gly-gln) | H2O [cytosol] + ATP [cytosol] + Gly-Gln [extracellular space] -> H+ [cytosol] + Phosphate [cytosol] + ADP [cytosol] + Gly-Gln [cytosol] | several | 3.6.3.23, 3.A.1.5.- | (Annotated_BL225C.CDS.11772 or Annotated_BL225C.CDS.12772 or Annotated_BL225C.CDS.9784 or Annotated_BL225C.CDS.9496 or Annotated_BL225C.CDS.9370 or Annotated_BL225C.CDS.12922 or Annotated_BL225C.CDS.7484 or Annotated_BL225C.CDS.13265 or Annotated_BL225C.CDS.12043 or Annotated_BL225C.CDS.11803) or (Annotated_BL225C.CDS.10988 or Annotated_BL225C.CDS.9558 or Annotated_BL225C.CDS.8894 or Annotated_BL225C.CDS.11766 or Annotated_BL225C.CDS.11908 or Annotated_BL225C.CDS.11181 or Annotated_BL225C.CDS.13384) or (Annotated_BL225C.CDS.11184 or Annotated_BL225C.CDS.12531) or (Annotated_BL225C.CDS.11907 or Annotated_BL225C.CDS.11182 or Annotated_BL225C.CDS.12919 or Annotated_BL225C.CDS.10989 or Annotated_BL225C.CDS.9366 or Annotated_BL225C.CDS.11765) or (Annotated_BL225C.CDS.10398 or Annotated_BL225C.CDS.12529) | -
Deoxyribose transport via ABC system | H2O [cytosol] + ATP [cytosol] + Thyminose [extracellular space] -> H+ [cytosol] + Phosphate [cytosol] + ADP [cytosol] + Thyminose [cytosol] | several | 3.6.3.17 | (Annotated_BL225C.CDS.13071 or Annotated_BL225C.CDS.12474 or Annotated_BL225C.CDS.13036) and (Annotated_BL225C.CDS.11794 or Annotated_BL225C.CDS.13356 or Annotated_BL225C.CDS.12889 or Annotated_BL225C.CDS.10726 or Annotated_BL225C.CDS.12254 or Annotated_BL225C.CDS.12475 or Annotated_BL225C.CDS.13509 or Annotated_BL225C.CDS.11083 or Annotated_BL225C.CDS.13034 or Annotated_BL225C.CDS.12893 or Annotated_BL225C.CDS.13554) and (Annotated_BL225C.CDS.12912 or Annotated_BL225C.CDS.13508 or Annotated_BL225C.CDS.9524 or Annotated_BL225C.CDS.13033 or Annotated_BL225C.CDS.11043 or Annotated_BL225C.CDS.9502 or Annotated_BL225C.CDS.11795 or Annotated_BL225C.CDS.10102 or Annotated_BL225C.CDS.11084 or Annotated_BL225C.CDS.13069 or Annotated_BL225C.CDS.13249 or Annotated_BL225C.CDS.10725 or Annotated_BL225C.CDS.13751 or Annotated_BL225C.CDS.6411 or Annotated_BL225C.CDS.13555 or Annotated_BL225C.CDS.12255 or Annotated_BL225C.CDS.9490 or Annotated_BL225C.CDS.12345 or Annotated_BL225C.CDS.12477) | -
ethanesulfonate transport via ABC system | H2O [cytosol] + ATP [cytosol] + ethanesulfonate [extracellular space] -> H+ [cytosol] + Phosphate [cytosol] + ADP [cytosol] + ethanesulfonate [cytosol] | several | - | Annotated_BL225C.CDS.13461 and Annotated_BL225C.CDS.13460 and Annotated_BL225C.CDS.13459 | -
iron (II) transport via ABC system | H2O [cytosol] + ATP [cytosol] + Fe2+ [extracellular space] -> Fe2+ [cytosol] + H+ [cytosol] + Phosphate [cytosol] + ADP [cytosol] | several | - | unknown genes | -
fumarate transport inout via proton symport (2 H) | 2 H+ [extracellular space] + Fumarate [extracellular space] <-> 2 H+ [cytosol] + Fumarate [cytosol] | several | 2.A.56.-.- | Annotated_BL225C.CDS.13418 | -
hexanesulfonate transport via ABC system | H2O [cytosol] + ATP [cytosol] + hexanesulfonate [extracellular space] -> H+ [cytosol] + Phosphate [cytosol] + ADP [cytosol] + hexanesulfonate [cytosol] | several | - | Annotated_BL225C.CDS.13461 and Annotated_BL225C.CDS.13460 and Annotated_BL225C.CDS.13459 | -
Isethionate transport via ABC system | H2O [cytosol] + ATP [cytosol] + Isethionate [extracellular space] -> H+ [cytosol] + Phosphate [cytosol] + ADP [cytosol] + Isethionate [cytosol] | several | - | Annotated_BL225C.CDS.13461 and Annotated_BL225C.CDS.13460 and Annotated_BL225C.CDS.13459 | -
cysteate transport via ABC system | H2O [cytosol] + ATP [cytosol] + L-Cysteate [extracellular space] -> H+ [cytosol] + Phosphate [cytosol] + ADP [cytosol] + L-Cysteate [cytosol] | several | - | Annotated_BL225C.CDS.13461 and Annotated_BL225C.CDS.13460 and Annotated_BL225C.CDS.13459 | -
L-methionine S-oxide transport via ABC system | H2O [cytosol] + ATP [cytosol] + L-Methionine S-oxide [extracellular space] -> H+ [cytosol] + Phosphate [cytosol] + ADP [cytosol] + L-Methionine S-oxide [cytosol] | several | - | Annotated_BL225C.CDS.9850 and Annotated_BL225C.CDS.9851 and Annotated_BL225C.CDS.9852 | -
L-methionine R-oxide transport via ABC system | H2O [cytosol] + ATP [cytosol] + L-methionine R-oxide [extracellular space] -> H+ [cytosol] + Phosphate [cytosol] + ADP [cytosol] + L-methionine R-oxide [cytosol] | several | - | Annotated_BL225C.CDS.9850 and Annotated_BL225C.CDS.9851 and Annotated_BL225C.CDS.9852 | -
magnesium transport in/out via permease (no H+) | Mg [cytosol] <-> Mg [extracellular space] | several | 1.A.35.-.- | ((Annotated_BL225C.CDS.7588 or Annotated_BL225C.CDS.10560) or Annotated_BL225C.CDS.8170) or (Annotated_BL225C.CDS.10803 or Annotated_BL225C.CDS.4643) | -
MOPS transport via ABC system | H2O [cytosol] + ATP [cytosol] + MOPS [extracellular space] -> H+ [cytosol] + Phosphate [cytosol] + ADP [cytosol] + MOPS [cytosol] | several | - | Annotated_BL225C.CDS.13461 and Annotated_BL225C.CDS.13460 and Annotated_BL225C.CDS.13459 | -
methanesulfonate transport via ABC system | H2O [cytosol] + ATP [cytosol] + methanesulfonate [extracellular space] -> H+ [cytosol] + Phosphate [cytosol] + ADP [cytosol] + methanesulfonate [cytosol] | several | - | Annotated_BL225C.CDS.13461 and Annotated_BL225C.CDS.13460 and Annotated_BL225C.CDS.13459 | -
nitrite transport in via proton symport | H+ [extracellular space] + Nitrite [extracellular space] <-> H+ [cytosol] + Nitrite [cytosol] | several | - | Annotated_BL225C.CDS.12951 | -
Nitrate reductase (Menaquinol-8) | 2 H+ [cytosol] + Nitrate [cytosol] + Menaquinol 8 [cytosol] <-> H2O [cytosol] + 2 H+ [extracellular space] + Nitrite [cytosol] + Menaquinone 8 [cytosol] | several | - | Annotated_BL225C.CDS.11683 or Annotated_BL225C.CDS.12293 or Annotated_BL225C.CDS.12291 | -
nitrate transport in via proton symport | H+ [extracellular space] + Nitrate [extracellular space] <-> H+ [cytosol] + Nitrate [cytosol] | several | - | Annotated_BL225C.CDS.12951 | -
Nitrate reductase (Ubiquinol-8) | 2 H+ [cytosol] + Nitrate [cytosol] + Ubiquinol-8 [cytosol] -> Ubiquinone-8 [cytosol] + H2O [cytosol] + 2 H+ [extracellular space] + Nitrite [cytosol] | several | 1.7.99.4 | (Annotated_BL225C.CDS.11683 or unknown genes and (Annotated_BL225C.CDS.11681) and Annotated_BL225C.CDS.11682) or Annotated_BL225C.CDS.12291) or (unknown genes and (Annotated_BL225C.CDS.11327) and (Annotated_BL225C.CDS.11326))) | -
sulfoacetate transport via ABC system | H2O [cytosol] + ATP [cytosol] + Sulfoacetate [extracellular space] -> H+ [cytosol] + Phosphate [cytosol] + ADP [cytosol] + Sulfoacetate [cytosol] | several | - | Annotated_BL225C.CDS.13461 and Annotated_BL225C.CDS.13460 and Annotated_BL225C.CDS.13459 | -
Urea transport via facilitate diffusion | Urea [extracellular space] <-> Urea [cytosol] | several | - | unknown genes | -
allantoin transport in via proton symport | H+ [extracellular space] + Allantoin [extracellular space] <-> H+ [cytosol] + Allantoin [cytosol] | several | - | Annotated_BL225C.CDS.7541 | -
L-arabinose ABC transport | H2O [cytosol] + ATP [cytosol] + L-Arabinose [extracellular space] -> H+ [cytosol] + Phosphate [cytosol] + ADP [cytosol] + L-Arabinose [cytosol] | several | - | Annotated_BL225C.CDS.12214 and Annotated_BL225C.CDS.12213 and Annotated_BL225C.CDS.12212 | -
L-leucine ABC transport | H2O [cytosol] + ATP [cytosol] + L-Leucine [extracellular space] -> H+ [cytosol] + Phosphate [cytosol] + ADP [cytosol] + L-Leucine [cytosol] | several | 3.6.3.22 | Annotated_BL225C.CDS.10397 and Annotated_BL225C.CDS.10398 and Annotated_BL225C.CDS.10399 and Annotated_BL225C.CDS.10400 | -
Maltotriose ABC transport | H2O [cytosol] + ATP [cytosol] + Amylotriose [extracellular space] -> H+ [cytosol] + Phosphate [cytosol] + ADP [cytosol] + Amylotriose [cytosol] | several | 3.6.3.18 | Annotated_BL225C.CDS.13062 and Annotated_BL225C.CDS.13061 and Annotated_BL225C.CDS.13060 and Annotated_BL225C.CDS.13059 | -
succinate transport via proton symport (2 H) (periplasm) | 2 H+ [extracellular space] + Succinate [extracellular space] <-> 2 H+ [cytosol] + Succinate [cytosol] | several | - | Annotated_BL225C.CDS.13418 | -
L-malate transport via proton symport (2 H) (periplasm) | 2 H+ [extracellular space] + L-Malate [extracellular space] <-> 2 H+ [cytosol] + L-Malate [cytosol] | several | - | Annotated_BL225C.CDS.13418 | -
cytochrome-c oxidase (H+/e- = 2) | 6 H+ [cytosol] + 2 Cytochrome c2+ [cytosol] + 0.5 O2 [cytosol] <-> H2O [cytosol] + 4 H+ [extracellular space] + 2 Cytochrome c3+ [cytosol] | several | 1.9.3.1 | (Annotated_BL225C.CDS.12450 or Annotated_BL225C.CDS.569) and Annotated_BL225C.CDS.9825 and (Annotated_BL225C.CDS.7662 or Annotated_BL225C.CDS.12450) and (Annotated_BL225C.CDS.7661 or Annotated_BL225C.CDS.13199 or Annotated_BL225C.CDS.12452) | -
cytochrome oxidase bo3 (ubiquinol-8: 2.5 protons) | 2.5 H+ [cytosol] + 0.5 O2 [cytosol] + Ubiquinol-8 [cytosol] -> Ubiquinone-8 [cytosol] + H2O [cytosol] + 2.5 H+ [extracellular space] | several | - | Annotated_BL225C.CDS.13618 or Annotated_BL225C.CDS.13616 or unknown genes and Annotated_BL225C.CDS.8705 and Annotated_BL225C.CDS.8704 and unknown gene) or Annotated_BL225C.CDS.13619 or unknown genes and Annotated_BL225C.CDS.10033) or Annotated_BL225C.CDS.13617 | -
Glucose dehydrogenase (ubiquinone-8 as acceptor) | Ubiquinone-8 [cytosol] + H2O [extracellular space] + D-Glucose [extracellular space] -> H+ [extracellular space] + GLCN [extracellular space] + Ubiquinol-8 [cytosol] | several | - | Annotated_BL225C.CDS.7738 | -
NADH dehydrogenase (ubiquinone-8 & 3.5 protons) | NADH [cytosol] + Ubiquinone-8 [cytosol] + 4.5 H+ [cytosol] <-> NAD [cytosol] + 3.5 H+ [extracellular space] + Ubiquinol-8 [cytosol] | several | 1.6.5.3 | (Annotated_BL225C.CDS.8042 or Annotated_BL225C.CDS.11858) and (Annotated_BL225C.CDS.8043 or Annotated_BL225C.CDS.11855 or Annotated_BL225C.CDS.11857) and (Annotated_BL225C.CDS.8041 or Annotated_BL225C.CDS.11859) and (Annotated_BL225C.CDS.11853 or Annotated_BL225C.CDS.8045) and (Annotated_BL225C.CDS.8035 or Annotated_BL225C.CDS.11848 or Annotated_BL225C.CDS.8037) and (Annotated_BL225C.CDS.11843 or Annotated_BL225C.CDS.8039) and (Annotated_BL225C.CDS.8031 or Annotated_BL225C.CDS.11851) and (Annotated_BL225C.CDS.8040 or Annotated_BL225C.CDS.11844) and (Annotated_BL225C.CDS.11854 or Annotated_BL225C.CDS.8044) and (Annotated_BL225C.CDS.11847 or Annotated_BL225C.CDS.8036) and (Annotated_BL225C.CDS.8038 or Annotated_BL225C.CDS.11846) and (Annotated_BL225C.CDS.8032 or Annotated_BL225C.CDS.11850) and (Annotated_BL225C.CDS.5108 or Annotated_BL225C.CDS.8030) and (Annotated_BL225C.CDS.8033 or Annotated_BL225C.CDS.11849) | -
NAD(P) transhydrogenase | NADH [cytosol] + NADP [cytosol] + 2 H+ [extracellular space] <-> NAD [cytosol] + NADPH [cytosol] + 2 H+ [cytosol] | several | 1.6.1.1 | (Annotated_BL225C.CDS.9822 and (Annotated_BL225C.CDS.9824 or Annotated_BL225C.CDS.9823)) or Annotated_BL225C.CDS.8616 | -
3-phenylpropionate transport via proton symport, reversible | H+ [extracellular space] + Phenylpropanoate [extracellular space] <-> H+ [cytosol] + Phenylpropanoate [cytosol] | several | - | Annotated_BL225C.CDS.8721 | -
Potassium ABC transporter | H2O [cytosol] + ATP [cytosol] + K+ [extracellular space] -> K+ [cytosol] + H+ [cytosol] + Phosphate [cytosol] + ADP [cytosol] | several | 3.6.3.10, 3.6.3.12, 7.2.2.d | Annotated_BL225C.CDS.10880 and Annotated_BL225C.CDS.10878 and Annotated_BL225C.CDS.10879 | -
maltohexaose transport via ABC system | H2O [cytosol] + ATP [cytosol] + Maltohexaose [extracellular space] -> H+ [cytosol] + Phosphate [cytosol] + ADP [cytosol] + Maltohexaose [cytosol] | several | - | ((Annotated_BL225C.CDS.12668 or Annotated_BL225C.CDS.13566 or Annotated_BL225C.CDS.13218 or Annotated_BL225C.CDS.13059 or Annotated_BL225C.CDS.12572 or Annotated_BL225C.CDS.9473 or Annotated_BL225C.CDS.12701 or Annotated_BL225C.CDS.13645) or (Annotated_BL225C.CDS.12704 or Annotated_BL225C.CDS.13644 or Annotated_BL225C.CDS.12361 or Annotated_BL225C.CDS.13062) or (Annotated_BL225C.CDS.12703 or Annotated_BL225C.CDS.13646 or Annotated_BL225C.CDS.13061 or Annotated_BL225C.CDS.13568) or (Annotated_BL225C.CDS.11358 or Annotated_BL225C.CDS.9472 or Annotated_BL225C.CDS.12702 or Annotated_BL225C.CDS.13647 or Annotated_BL225C.CDS.13060 or Annotated_BL225C.CDS.13569)) or ((Annotated_BL225C.CDS.10954)) | -
chlorideion transport out via diffusion | Cl- [extracellular space] <-> Cl- [cytosol] | several | - | unknown gene | -
cytochrome oxidase bd (menaquinol-8: 2 protons) | 2 H+ [cytosol] + 0.5 O2 [cytosol] + Menaquinol 8 [cytosol] -> H2O [cytosol] + 2 H+ [extracellular space] + Menaquinone 8 [cytosol] | several | - | Annotated_BL225C.CDS.13616 or Annotated_BL225C.CDS.13619 or Annotated_BL225C.CDS.13617 or Annotated_BL225C.CDS.13618 or Annotated_BL225C.CDS.8704 or Annotated_BL225C.CDS.10033 or Annotated_BL225C.CDS.8705 | -
phosphate ABC transporter permease protein | PPi [cytosol] + H+ [cytosol] -> H+ [extracellular space] + PPi [extracellular space] | several | - | Annotated_BL225C.CDS.7530 or Annotated_BL225C.CDS.10427 | -
Gly-Cys ABC transporters | H2O [cytosol] + ATP [cytosol] + Gly-Cys [extracellular space] -> Phosphate [cytosol] + ADP [cytosol] + Gly-Cys [cytosol] | several | 3.A.1.5.- | (Annotated_BL225C.CDS.11772 or Annotated_BL225C.CDS.12772 or Annotated_BL225C.CDS.9784 or Annotated_BL225C.CDS.9496 or Annotated_BL225C.CDS.9370 or Annotated_BL225C.CDS.12922 or Annotated_BL225C.CDS.7484 or Annotated_BL225C.CDS.13265 or Annotated_BL225C.CDS.12043 or Annotated_BL225C.CDS.11803) or (Annotated_BL225C.CDS.10988 or Annotated_BL225C.CDS.9558 or Annotated_BL225C.CDS.8894 or Annotated_BL225C.CDS.11766 or Annotated_BL225C.CDS.11908 or Annotated_BL225C.CDS.11181 or Annotated_BL225C.CDS.13384) or (Annotated_BL225C.CDS.11184 or Annotated_BL225C.CDS.12531) or (Annotated_BL225C.CDS.11907 or Annotated_BL225C.CDS.11182 or Annotated_BL225C.CDS.12919 or Annotated_BL225C.CDS.10989 or Annotated_BL225C.CDS.9366 or Annotated_BL225C.CDS.11765) or (Annotated_BL225C.CDS.10398 or Annotated_BL225C.CDS.12529) | -
Gly-Leu ABC transporters | H2O [cytosol] + ATP [cytosol] + Gly-Leu [extracellular space] -> Phosphate [cytosol] + ADP [cytosol] + Gly-Leu [cytosol] | several | 3.A.1.5.- | (Annotated_BL225C.CDS.11772 or Annotated_BL225C.CDS.12772 or Annotated_BL225C.CDS.9784 or Annotated_BL225C.CDS.9496 or Annotated_BL225C.CDS.9370 or Annotated_BL225C.CDS.12922 or Annotated_BL225C.CDS.7484 or Annotated_BL225C.CDS.13265 or Annotated_BL225C.CDS.12043 or Annotated_BL225C.CDS.11803) or (Annotated_BL225C.CDS.10988 or Annotated_BL225C.CDS.9558 or Annotated_BL225C.CDS.8894 or Annotated_BL225C.CDS.11766 or Annotated_BL225C.CDS.11908 or Annotated_BL225C.CDS.11181 or Annotated_BL225C.CDS.13384) or (Annotated_BL225C.CDS.11184 or Annotated_BL225C.CDS.12531) or (Annotated_BL225C.CDS.11907 or Annotated_BL225C.CDS.11182 or Annotated_BL225C.CDS.12919 or Annotated_BL225C.CDS.10989 or Annotated_BL225C.CDS.9366 or Annotated_BL225C.CDS.11765) or (Annotated_BL225C.CDS.10398 or Annotated_BL225C.CDS.12529) | -
Gly-Phe ABC transporters | H2O [cytosol] + ATP [cytosol] + Gly-Phe [extracellular space] -> Phosphate [cytosol] + ADP [cytosol] + Gly-Phe [cytosol] | several | 3.A.1.5.- | (Annotated_BL225C.CDS.11772 or Annotated_BL225C.CDS.12772 or Annotated_BL225C.CDS.9784 or Annotated_BL225C.CDS.9496 or Annotated_BL225C.CDS.9370 or Annotated_BL225C.CDS.12922 or Annotated_BL225C.CDS.7484 or Annotated_BL225C.CDS.13265 or Annotated_BL225C.CDS.12043 or Annotated_BL225C.CDS.11803) or (Annotated_BL225C.CDS.10988 or Annotated_BL225C.CDS.9558 or Annotated_BL225C.CDS.8894 or Annotated_BL225C.CDS.11766 or Annotated_BL225C.CDS.11908 or Annotated_BL225C.CDS.11181 or Annotated_BL225C.CDS.13384) or (Annotated_BL225C.CDS.11184 or Annotated_BL225C.CDS.12531) or (Annotated_BL225C.CDS.11907 or Annotated_BL225C.CDS.11182 or Annotated_BL225C.CDS.12919 or Annotated_BL225C.CDS.10989 or Annotated_BL225C.CDS.9366 or Annotated_BL225C.CDS.11765) or (Annotated_BL225C.CDS.10398 or Annotated_BL225C.CDS.12529) | -
Gly-Try ABC transporters | H2O [cytosol] + ATP [cytosol] + Gly-Tyr [extracellular space] -> Phosphate [cytosol] + ADP [cytosol] + Gly-Tyr [cytosol] | several | 3.A.1.5.- | (Annotated_BL225C.CDS.11772 or Annotated_BL225C.CDS.12772 or Annotated_BL225C.CDS.9784 or Annotated_BL225C.CDS.9496 or Annotated_BL225C.CDS.9370 or Annotated_BL225C.CDS.12922 or Annotated_BL225C.CDS.7484 or Annotated_BL225C.CDS.13265 or Annotated_BL225C.CDS.12043 or Annotated_BL225C.CDS.11803) or (Annotated_BL225C.CDS.10988 or Annotated_BL225C.CDS.9558 or Annotated_BL225C.CDS.8894 or Annotated_BL225C.CDS.11766 or Annotated_BL225C.CDS.11908 or Annotated_BL225C.CDS.11181 or Annotated_BL225C.CDS.13384) or (Annotated_BL225C.CDS.11184 or Annotated_BL225C.CDS.12531) or (Annotated_BL225C.CDS.11907 or Annotated_BL225C.CDS.11182 or Annotated_BL225C.CDS.12919 or Annotated_BL225C.CDS.10989 or Annotated_BL225C.CDS.9366 or Annotated_BL225C.CDS.11765) or (Annotated_BL225C.CDS.10398 or Annotated_BL225C.CDS.12529) | -
cadmium transport out via ABC system | H2O [cytosol] + ATP [cytosol] + Cd2+ [cytosol] -> H+ [cytosol] + Phosphate [cytosol] + ADP [cytosol] + Cd2+ [extracellular space] | several | 3.6.3.3, 3.6.3.46, 3.A.3.-.- | Annotated_BL225C.CDS.12381 or Annotated_BL225C.CDS.10366 or Annotated_BL225C.CDS.10634 | -
Mercury (Hg+2) ABC transporter | H2O [cytosol] + ATP [cytosol] + Hg2+ [cytosol] -> H+ [cytosol] + Phosphate [cytosol] + ADP [cytosol] + Hg2+ [extracellular space] | several | - | Annotated_BL225C.CDS.12381 or Annotated_BL225C.CDS.10366 or Annotated_BL225C.CDS.10634 | -
Lead (Pb+2) ABC transporter | H2O [cytosol] + ATP [cytosol] + Pb [cytosol] -> H+ [cytosol] + Phosphate [cytosol] + ADP [cytosol] + Pb [extracellular space] | several | - | Annotated_BL225C.CDS.12381 or Annotated_BL225C.CDS.10366 or Annotated_BL225C.CDS.10634 | -
L-lysine ABC transport | H2O [cytosol] + ATP [cytosol] + L-Lysine [extracellular space] -> H+ [cytosol] + Phosphate [cytosol] + ADP [cytosol] + L-Lysine [cytosol] | several | 3.6.3.21 | Annotated_BL225C.CDS.10985 and Annotated_BL225C.CDS.10986 and Annotated_BL225C.CDS.10987 and Annotated_BL225C.CDS.10988 and Annotated_BL225C.CDS.10989 | -
LYSt3r | H+ [extracellular space] + L-Lysine [cytosol] <-> H+ [cytosol] + L-Lysine [extracellular space] | several | - | Annotated_BL225C.CDS.9059 | -
manganese (Mn+2) transport out via proton antiport (periplasm) | Mn2+ [cytosol] + H+ [extracellular space] <-> H+ [cytosol] + Mn2+ [extracellular space] | several | - | Annotated_BL225C.CDS.9342 | -
Manganese-ABC transport | H2O [cytosol] + ATP [cytosol] + Mn2+ [extracellular space] -> Mn2+ [cytosol] + H+ [cytosol] + Phosphate [cytosol] + ADP [cytosol] | several | 3.6.3.35, 3.A.1.15.-, 7.2.2.c | Annotated_BL225C.CDS.9988 and Annotated_BL225C.CDS.9989 and Annotated_BL225C.CDS.9987 and Annotated_BL225C.CDS.9990 | -
L-ornithine ABC transport | H2O [cytosol] + ATP [cytosol] + Ornithine [extracellular space] -> H+ [cytosol] + Phosphate [cytosol] + ADP [cytosol] + Ornithine [cytosol] | several | 3.6.3.21 | Annotated_BL225C.CDS.8250 and Annotated_BL225C.CDS.8249 and Annotated_BL225C.CDS.8248 and Annotated_BL225C.CDS.8247 | -
arginine/ornithine antiporter | Ornithine [cytosol] + L-Arginine [extracellular space] <-> L-Arginine [cytosol] + Ornithine [extracellular space] | several | - | Annotated_BL225C.CDS.12106 or Annotated_BL225C.CDS.12107 | -
Cobalt ABC transport | H2O [cytosol] + ATP [cytosol] + Co2+ [extracellular space] -> Co2+ [cytosol] + H+ [cytosol] + Phosphate [cytosol] + ADP [cytosol] | several | - | Annotated_BL225C.CDS.13316 and Annotated_BL225C.CDS.13315 and Annotated_BL225C.CDS.13314 | -
cobalt transport in/out via permease (no H+) | Co2+ [cytosol] <-> Co2+ [extracellular space] | several | - | (Annotated_BL225C.CDS.7588 or Annotated_BL225C.CDS.10560) or (Annotated_BL225C.CDS.10803 or Annotated_BL225C.CDS.4643) | -
Zinc-ABC transport | H2O [cytosol] + ATP [cytosol] + Zn2+ [extracellular space] -> Zn2+ [cytosol] + H+ [cytosol] + Phosphate [cytosol] + ADP [cytosol] | several | 3.A.1.15.-, 7.2.2.s | Annotated_BL225C.CDS.8859 and Annotated_BL225C.CDS.8860 and Annotated_BL225C.CDS.8858 | -
ZN2t4 | Zn2+ [cytosol] + H+ [extracellular space] + K+ [extracellular space] <-> K+ [cytosol] + H+ [cytosol] + Zn2+ [extracellular space] | several | - | Annotated_BL225C.CDS.8944 | -
D-Ribose ABC transport | H2O [cytosol] + ATP [cytosol] + D-Ribose [extracellular space] -> H+ [cytosol] + Phosphate [cytosol] + ADP [cytosol] + D-Ribose [cytosol] | several | 3.6.3.17 | (Annotated_BL225C.CDS.13071 or Annotated_BL225C.CDS.12474 or Annotated_BL225C.CDS.13036) and (Annotated_BL225C.CDS.11794 or Annotated_BL225C.CDS.13356 or Annotated_BL225C.CDS.12889 or Annotated_BL225C.CDS.10726 or Annotated_BL225C.CDS.12254 or Annotated_BL225C.CDS.12475 or Annotated_BL225C.CDS.13509 or Annotated_BL225C.CDS.11083 or Annotated_BL225C.CDS.13034 or Annotated_BL225C.CDS.12893 or Annotated_BL225C.CDS.13554) and (Annotated_BL225C.CDS.12912 or Annotated_BL225C.CDS.13508 or Annotated_BL225C.CDS.9524 or Annotated_BL225C.CDS.13033 or Annotated_BL225C.CDS.11043 or Annotated_BL225C.CDS.9502 or Annotated_BL225C.CDS.11795 or Annotated_BL225C.CDS.10102 or Annotated_BL225C.CDS.11084 or Annotated_BL225C.CDS.13069 or Annotated_BL225C.CDS.13249 or Annotated_BL225C.CDS.10725 or Annotated_BL225C.CDS.13751 or Annotated_BL225C.CDS.6411 or Annotated_BL225C.CDS.13555 or Annotated_BL225C.CDS.12255 or Annotated_BL225C.CDS.9490 or Annotated_BL225C.CDS.12345 or Annotated_BL225C.CDS.12477) | -
D-ribose transport out via ABC system | H2O [cytosol] + ATP [cytosol] + D-Ribose [cytosol] -> H+ [cytosol] + Phosphate [cytosol] + ADP [cytosol] + D-Ribose [extracellular space] | several | 3.A.1.2.- | (Annotated_BL225C.CDS.13071 or Annotated_BL225C.CDS.12474 or Annotated_BL225C.CDS.13036) and (Annotated_BL225C.CDS.11794 or Annotated_BL225C.CDS.13356 or Annotated_BL225C.CDS.12889 or Annotated_BL225C.CDS.10726 or Annotated_BL225C.CDS.12254 or Annotated_BL225C.CDS.12475 or Annotated_BL225C.CDS.13509 or Annotated_BL225C.CDS.11083 or Annotated_BL225C.CDS.13034 or Annotated_BL225C.CDS.12893 or Annotated_BL225C.CDS.13554) and (Annotated_BL225C.CDS.12912 or Annotated_BL225C.CDS.13508 or Annotated_BL225C.CDS.9524 or Annotated_BL225C.CDS.13033 or Annotated_BL225C.CDS.11043 or Annotated_BL225C.CDS.9502 or Annotated_BL225C.CDS.11795 or Annotated_BL225C.CDS.10102 or Annotated_BL225C.CDS.11084 or Annotated_BL225C.CDS.13069 or Annotated_BL225C.CDS.13249 or Annotated_BL225C.CDS.10725 or Annotated_BL225C.CDS.13751 or Annotated_BL225C.CDS.6411 or Annotated_BL225C.CDS.13555 or Annotated_BL225C.CDS.12255 or Annotated_BL225C.CDS.9490 or Annotated_BL225C.CDS.12345 or Annotated_BL225C.CDS.12477) | -
Copper export via ATPase | H2O [cytosol] + ATP [cytosol] + Cu2+ [cytosol] -> H+ [cytosol] + Phosphate [cytosol] + ADP [cytosol] + Cu2+ [extracellular space] | several | 3.6.3.-, 3.6.3.4, 3.A.3.-.- | (Annotated_BL225C.CDS.11264) or (Annotated_BL225C.CDS.11503 or Annotated_BL225C.CDS.10634 or Annotated_BL225C.CDS.11502) | -
Copper transport via ABC system | H2O [cytosol] + ATP [cytosol] + Cu2+ [extracellular space] -> H+ [cytosol] + Phosphate [cytosol] + ADP [cytosol] + Cu2+ [cytosol] | several | - | (Annotated_BL225C.CDS.11264) or (Annotated_BL225C.CDS.11503 or Annotated_BL225C.CDS.10634 or Annotated_BL225C.CDS.11502) | -